akk_GCF_023516715.1 (Zhangjyfree/fast-mic-manuscript): streptomycin biosynthesis
Organism: an organism or community that the file does not name
5 reactions and 1 gene.

- Glucose-1-phosphate <=> D-glucose-6-phosphate in the cytosol. alpha-D-Glucose 1-phosphate 1,6-phosphomutase (EC 5.4.2.2), encoded by NZ_JAMGSI010000001_1_1512.
- Ribose 1-phosphate <=> ribose-5-phosphate in the cytosol. D-Ribose 1,5-phosphomutase (EC 5.4.2.2), encoded by NZ_JAMGSI010000001_1_1512.
- alpha-D-Hexose 1-phosphate <=> alpha-D-Hexose 6-phosphate in the cytosol. alpha-D-Hexose 1-phosphate 1,6-phosphomutase (EC 5.4.2.2), encoded by NZ_JAMGSI010000001_1_1512.
- Glucose-1-phosphate <=> beta-D-Glucose 6-phosphate in the cytosol. alpha-D-glucose 1,6-phosphomutase (EC 5.4.2.2), encoded by NZ_JAMGSI010000001_1_1512.
- Ribose 1-phosphate <=> alpha-D-Ribose 5-phosphate in the cytosol. D-Ribose 1,5-phosphomutase (EC 5.4.2.2), encoded by NZ_JAMGSI010000001_1_1512.